# Cardiolipin Biosynthesis CL(10:0/10:0/14:0/i-16:0) (SMP0175423, PW177115)

Organism: Homo sapiens
Category: Metabolic

## Summary
Cardiolipin (CL) is an important component of the inner mitochondrial membrane where it constitutes about 20% of the total lipid composition. It is essential for the optimal function of numerous enzymes that are involved in mitochondrial energy metabolism (Wikipedia). Cardiolipin biosynthesis occurs mainly in the mitochondria, but there also exists an alternative synthesis route for CDP-diacylglycerol that takes place in the endoplasmic reticulum. This second route may supplement this pathway. All membrane-localized enzymes are coloured dark green in the image. First, dihydroxyacetone phosphate (or glycerone phosphate) from glycolysis is used by the cytosolic enzyme glycerol-3-phosphate dehydrogenase [NAD(+)] to synthesize sn-glycerol 3-phosphate. Second, the mitochondrial outer membrane enzyme glycerol-3-phosphate acyltransferase esterifies an acyl-group to the sn-1 position of sn-glycerol 3-phosphate to form 1-acyl-sn-glycerol 3-phosphate (lysophosphatidic acid or LPA). Third, the enzyme 1-acyl-sn-glycerol-3-phosphate acyltransferase converts LPA into phosphatidic acid (PA or 1,2-diacyl-sn-glycerol 3-phosphate) by esterifying an acyl-group to the sn-2 position of the glycerol backbone. PA is then transferred to the inner mitochondrial membrane to continue cardiolipin synthesis. Fourth, magnesium-dependent phosphatidate cytidylyltransferase catalyzes the conversion of PA into CDP-diacylglycerol. Fifth, CDP-diacylglycerol--glycerol-3-phosphate 3-phosphatidyltransferase synthesizes phosphatidylglycerophosphate (PGP). Sixth, phosphatidylglycerophosphatase and protein-tyrosine phosphatase dephosphorylates PGP to form phosphatidylglycerol (PG). Last, cardiolipin synthase catalyzes the synthesis of cardiolipin by transferring a phosphatidyl group from a second CDP-diacylglycerol to PG. It requires a divalent metal cation cofactor.

## Reactions among these elements
1. Dihydroxyacetone phosphate + NADH => Glycerol 3-phosphate + NAD; catalyst: Glycerol-3-phosphate dehydrogenase [NAD(+)], cytoplasmic (GPD1)
2. Decanoyl-CoA + Glycerol 3-phosphate => Coenzyme A + LysoPA(10:0/0:0); catalyst: Glycerol-3-phosphate acyltransferase (GPAM), glycerol-3-phosphate acyltransferase
3. LysoPA(10:0/0:0) + Decanoyl-CoA => Coenzyme A + PA(10:0/10:0); catalyst: 1-Acyl-sn-glycerol-3-phosphate acyltransferase epsilon

## Proteins
Glycerol-3-phosphate dehydrogenase [NAD(+)], cytoplasmic (GPD1, P21695); 1-Acyl-sn-glycerol-3-phosphate acyltransferase epsilon (AGPAT5, Q9NUQ2); Phosphatidate cytidylyltransferase 2 (CDS2, O95674); CDP-diacylglycerol--glycerol-3-phosphate 3-phosphatidyltransferase, mitochondrial (PGS1, Q32NB8); Phosphatidylglycerophosphatase and protein-tyrosine phosphatase 1 (PTPMT1, Q8WUK0); Cardiolipin synthase (CRLS1, Q9UJA2); Glycerol-3-phosphate acyltransferase

## Genes in the diagram
GPAM

## Metabolites
CDP-DG(10:0/10:0); Coenzyme A; Cytidine monophosphate; Cytidine triphosphate; Decanoyl-CoA; Dihydroxyacetone phosphate; Glycerol 3-phosphate; Hydrogen Ion; LysoPA(10:0/0:0); NAD; NADH; PA(10:0/10:0); PG(16:0/16:0); PGP(10:0/10:0); Phosphate; Pyrophosphate; Water

## References
PMID 16678169, PMID 21173190, PMID 22409430, PMID 18238778, PMID 16460752, PMID 24549054, PMID 7772607, PMID 14702039, PMID 17974005